Glycerolipid metabolism in an organism or community that the file does not name
Subsystem of Bordetella_SEED_model (Devlin-Moyer/macaw), a genome-scale metabolic model of an organism or community that the file does not name. It holds 3 reactions and 6 genes.
The model file names no subsystems; reactions are grouped by the subsystem or pathway that their identifiers have in BiGG, VMH, KEGG or MetaCyc, so a group may be only a fragment of its pathway.

1. ATP:glycerol 3-phosphotransferase (rxn00615_c0), EC 2.7.1.30
   ATP + Glycerol <-> ADP + H+ + Glycerol-3-phosphate  (cytosol_0)
   Genes: BP3825

2. Glycerol:NAD+ oxidoreductase (rxn00763_c0), EC 1.1.1.-, 1.1.1.1, 1.1.1.21
   NAD + Glycerol <-> NADH + H+ + D-Glyceraldehyde  (cytosol_0)
   Genes: BP2601 or BP2820

3. D-Glyceraldehyde:NAD+ oxidoreductase (rxn01286_c0), EC 1.2.1.3
   H2O + NAD + D-Glyceraldehyde -> NADH + 2 H+ + Glycerate  (cytosol_0)
   Genes: BP0360 or BP2303 or BP2157